Citrate Lyase Activation (SMP0489743)

Organism: Megamonas funiformis YIT 11815
Category: Metabolite Pathway / Metabolic
Propagated by homology from SMP0002087

Description:
The citrate lyase activation starts with a 3-dephospho-CoA reacting with ATP and a hydrogen ion through a triphosphoribosyl-dephospho-CoA synthase resulting in a adenine and a 2'-(5'-triphospho-alpha-D-ribosyl)-3'-dephospho-CoA. The latter compound in turn reacts with with a citrate lyase acyl-carrier protein through a apo-citrate lyase phosphoribosyl-dephospho-CoA transferase resulting in the release of a pyrophosphate and a hydrogen ion and a holo citrate lyase acyl-carrier protein.This protein complex can either react with a hydrogen ion and a acetate resulting in the release of a water and an acetyl-holo citrate lyase acyl-carrier protein. The holo acyl-carrier protein creacts with an ATP and an acetate through a citrate lyase synthase resulting in the release of an AMP, a pyrophosphate and an acetyl-holo citrate lyase acyl-ccarrier protein. The holo citrate lyase acyl-carrier protein can also interact with an S-acetyl phosphopantethiene resulting in the release of a 4-phosphopantethiene and an acetyl-holo citrate lyase acyl-carrier protein.